One subsystem of B_stercoris (behzadk/ParaGEM), a genome-scale metabolic model of an organism or community that the file does not name: 12 reactions and 6 genes.
The model file names no subsystems; reactions are grouped by the subsystem or pathway that their identifiers have in BiGG, VMH, KEGG or MetaCyc, so a group may be only a fragment of its pathway.

reaction | equation | compartment | EC | gene rule | PMID
N-Acetylneuraminate pyruvate-lyase | N-Acetyl-D-mannosamine + H2O + Phosphoenolpyruvate -> N-Acetylneuraminate + Phosphate | cytosol | 2.5.1.56 | EPH21826_1 | -
Murein D,D-carboxypeptidase (murein5p3p) (periplasm) | H2O + Two linked disacharide pentapeptide and tripeptide murein units (uncrosslinked, middle of chain) -> D-Alanine + Two linked disacharide tetrapeptide and tripeptide murein units (uncrosslinked, middle of chain) | periplasm | 3.4.16.4 | EPH21728_1 | -
Murein polymerizing transglycosylase | 2 Undecaprenyl-diphospho-N-acetylmuramoyl-(N-acetylglucosamine)-L-ala-D-glu-meso-2,6-diaminopimeloyl-D-ala-D-ala [cytosol] -> 2 H+ [cytosol] + 2 Undecaprenyl diphosphate [cytosol] + Two linked disacharide pentapeptide murein units (uncrosslinked, middle of chain) [periplasm] | several | - | EPH17387_1 or EPH21626_1 | -
Murein crosslinking transpeptidase 1A:(A2pm->D-ala) (periplasm) | Two linked disacharide pentapeptide murein units (uncrosslinked, middle of chain) -> D-Alanine + Two disacharide linked murein units, pentapeptide crosslinked tetrapeptide (A2pm->D-ala) (middle of chain) | periplasm | - | EPH22040_1 | -
Murein D,D-carboxypeptidase (murein5px4p) (periplasm) | H2O + Two disacharide linked murein units, pentapeptide crosslinked tetrapeptide (A2pm->D-ala) (middle of chain) -> D-Alanine + Two disacharide linked murein units, tetrapeptide corsslinked tetrapeptide (A2pm->D-ala) (middle of chain) | periplasm | 3.4.16.4 | EPH21728_1 | -
Murein crosslinking transpeptidase 1B:(A2pm->A2pm) (periplasm) | Two linked disacharide pentapeptide murein units (uncrosslinked, middle of chain) -> D-Alanyl-D-alanine + Two disacharide linked murein units, pentapeptide corsslinked tripeptide (A2pm->A2pm) (middle of chain) | periplasm | - | EPH22040_1 | -
Murein L,D-carboxypeptidase (murein5px3p) (periplasm) | H2O + Two disacharide linked murein units, pentapeptide corsslinked tripeptide (A2pm->A2pm) (middle of chain) -> D-Alanyl-D-alanine + Two disacharide linked murein units, tripeptide crosslinked tripeptide (A2pm->A2pm) (middle of chain) | periplasm | 3.4.17.13 | - | -
Murein D,D-carboxypeptidase (murein5p5p) (periplasm) | H2O + Two linked disacharide pentapeptide murein units (uncrosslinked, middle of chain) -> D-Alanine + Two linked disacharide pentapeptide and tetrapeptide murein units (uncrosslinked, middle of chain) | periplasm | 3.4.16.4 | EPH21728_1 | -
Murein D,D-carboxypeptidase (murein5p4p) (periplasm) | H2O + Two linked disacharide pentapeptide and tetrapeptide murein units (uncrosslinked, middle of chain) -> D-Alanine + Two linked disacharide tetrapeptide murein units (uncrosslinked, middle of chain) | periplasm | 3.4.16.4 | EPH21728_1 | -
Murein polymerizing transglycosylase 2 (three linked units) | Undecaprenyl-diphospho-N-acetylmuramoyl-(N-acetylglucosamine)-L-ala-D-glu-meso-2,6-diaminopimeloyl-D-ala-D-ala [cytosol] + Two linked disacharide pentapeptide murein units (uncrosslinked, middle of chain) [periplasm] -> H+ [cytosol] + Undecaprenyl diphosphate [cytosol] + Three linked disacharide pentapeptide murein units (uncrosslinked, middle of chain) [periplasm] | several | - | EPH19246_1 | -
Murein crosslinking transpeptidase 1A:(A2pm->D-ala) (periplasm) | Three linked disacharide pentapeptide murein units (uncrosslinked, middle of chain) -> 2 D-Alanine + Three disacharide linked murein units (pentapeptide crosslinked tetrapeptide (A2pm->D-ala) tetrapeptide corsslinked tetrapeptide (A2pm->D-ala)) (middle of chain) | periplasm | - | EPH22040_1 | -
Murein D,D-carboxypeptidase (murein5px4px4p) (periplasm) | H2O + Three disacharide linked murein units (pentapeptide crosslinked tetrapeptide (A2pm->D-ala) tetrapeptide corsslinked tetrapeptide (A2pm->D-ala)) (middle of chain) -> D-Alanine + Three disacharide linked murein units (tetrapeptide crosslinked tetrapeptide (A2pm->D-ala) & tetrapeptide corsslinked tetrapeptide (A2pm->D-ala)) (middle of chain) | periplasm | 3.4.16.4 | EPH21728_1 | -

Subsystem: Murein Biosynthesis